Tyrosine metabolism in Alistipes sp AL 1
Subsystem of AGORA2 Alistipes sp AL 1, a genome-scale metabolic model of Alistipes sp AL 1, version 2.01. It holds 3 reactions and 5 genes.

1. prephenate dehydrogenase, EC 1.3.1.12
   Nicotinamide adenine dinucleotide + Prephenate -> 3-(4-hydroxyphenyl)pyruvate + Carbon dioxide + Nicotinamide adenine dinucleotide - reduced  (cytosol)
   Genes: TA91_RS05575

2. Tyrosine Transaminase, EC 2.6.1.1, 2.6.1.5, 2.6.1.57, 2.6.1.9
   2-Oxoglutarate + L-tyrosine <-> 3-(4-hydroxyphenyl)pyruvate + L-glutamate  (cytosol)
   Genes: (TA91_RS10270 or TA91_RS07350 or TA91_RS14215) or TA91_RS10270 or (TA91_RS02030 and unknown gene)

3. PrephenateNADP+ oxidoreductase(decarboxylating), EC 1.3.1.13
   Nicotinamide adenine dinucleotide phosphate + Prephenate -> 3-(4-hydroxyphenyl)pyruvate + Carbon dioxide + Nicotinamide adenine dinucleotide phosphate - reduced  (cytosol)
   Genes: TA91_RS05575

Genes: TA91_RS05575, TA91_RS10270, TA91_RS07350, TA91_RS14215, TA91_RS02030